Organism: Rattus norvegicus
Category: Metabolic
Propagated by homology from PW017843

## Summary
A triglyceride (TG, triacylglycerol, TAG, or triacylglyceride) is an ester derived from glycerol and three fatty acids. Triglycerides are the main constituents of body fat in humans and other animals, as well as vegetable fat. They are also present in the blood to enable the bidirectional transference of adipose fat and blood glucose from the liver, and are a major component of human skin oils (Wikipedia). De novo biosynthesis of triglycerides is also known as the phosphatidic acid pathway, and it is mainly associated with the liver and adipose tissue. All membrane-localized enzymes are coloured dark green in the image. First, dihydroxyacetone phosphate (or glycerone phosphate) from glycolysis is used by the cytosolic enzyme glycerol-3-phosphate dehydrogenase [NAD(+)] to synthesize sn-glycerol 3-phosphate. Second, the mitochondrial outer membrane enzyme glycerol-3-phosphate acyltransferase esterifies an acyl-group to the sn-1 position of sn-glycerol 3-phosphate to form 1-acyl-sn-glycerol 3-phosphate (lysophosphatidic acid or LPA). The next three steps are localized to the endoplasmic reticulum membrane. The enzyme 1-acyl-sn-glycerol-3-phosphate acyltransferase converts LPA into phosphatidic acid (1,2-diacyl-sn-glycerol 3-phosphate) by esterifying an acyl-group to the sn-2 position of the glycerol backbone. Next, magnesium-dependent phosphatidate phosphatase catalyzes the conversion of phosphatidic acid into diacylglycerol. Last, the enzyme diacylglycerol O-acyltransferase synthesizes triacylglycerol from diacylglycerol and a fatty acyl-CoA.

## Reactions
1. NADH + Dihydroxyacetone phosphate + Hydrogen Ion => NAD + Glycerol 3-phosphate; catalyst: Glycerol-3-phosphate dehydrogenase [NAD(+)], cytoplasmic (Gpd1l)
2. Pentadecanoyl-CoA + Glycerol 3-phosphate => Coenzyme A + LPA(15:0/0:0); catalyst: Glycerol-3-phosphate acyltransferase 2, mitochondrial (Gpat2)
3. Transport: LPA(15:0/0:0) [Mitochondrial Outer Membrane] => LPA(15:0/0:0) [Endoplasmic Reticulum Membrane]
4. Pentadecanoyl-CoA + LPA(15:0/0:0) => Coenzyme A + PA(15:0/15:0); catalyst: 1-acylglycerol-3-phosphate O-acyltransferase 1
5. Water + PA(15:0/15:0) => Phosphate + DG(15:0/15:0/0:0); catalyst: Lipin 2
6. Osbondoyl-CoA + DG(15:0/15:0/0:0) => Coenzyme A + TG(15:0/15:0/22:5(4Z,7Z,10Z,13Z,16Z)); catalyst: Diacylglycerol O-acyltransferase (Dgat1)

## Linked pathways
Glycolysis via Dihydroxyacetone phosphate

## Proteins
Glycerol-3-phosphate dehydrogenase [NAD(+)] (Gpd1l, D3ZAP9); Glycerol-3-phosphate acyltransferase 2, mitochondrial (Gpat2, D3ZI76); 1-acylglycerol-3-phosphate O-acyltransferase 1; Lipin 2; Diacylglycerol O-acyltransferase 1 (Dgat1, Q9ERM3)

## Metabolites
Coenzyme A; DG(15:0/15:0/0:0); Dihydroxyacetone phosphate; Glycerol 3-phosphate; Hydrogen Ion; LPA(15:0/0:0); NAD; NADH; Osbondoyl-CoA; PA(15:0/15:0); Pentadecanoyl-CoA; Phosphate; TG(15:0/15:0/22:5(4Z,7Z,10Z,13Z,16Z)); Water

Pathway: De Novo Triacylglycerol Biosynthesis TG(15:0/15:0/22:5(4Z,7Z,10Z,13Z,16Z)) (SMP0088778, PW089797)